Pyruvate metabolism in Enorma massiliensis (metagenomic species pangenome msp_0562)
Subsystem of Gut microbiome atlas model msp_0562, a genome-scale metabolic model of Enorma massiliensis (metagenomic species pangenome msp_0562). It holds 13 reactions.
The model file names no subsystems; reactions are grouped by the subsystem or pathway that their identifiers have in BiGG, VMH, KEGG or MetaCyc, so a group may be only a fragment of its pathway.

1. (S)-Lactate:ferricytochrome-c 2-oxidoreductase (rxn00145), EC 1.1.2.3
   2 Cytochrome c3+ + L-Lactate => Pyruvate + 2 H+ + 2 Cytochrome c2+  (cytosol)

2. Acetyl-CoA:formate C-acetyltransferase (rxn00157), EC 2.3.1.54
   CoA + Pyruvate => Acetyl-CoA + Formate  (cytosol)

3. Acetyl-CoA:propanoate CoA-transferase (rxn00677), EC 2.8.3.1
   Acetyl-CoA + Propionate <=> Acetate + Propionyl-CoA  (cytosol)

4. (S)-Malate:NADP+ oxidoreductase(oxaloacetate-decarboxylating) (rxn00159), EC 1.1.1.38, 1.1.1.39, 1.1.1.40, 4.1.1.3
   NAD + L-Malate <=> NADH + CO2 + Pyruvate  (cytosol)

5. (S)-Malate:NADP+ oxidoreductase(oxaloacetate-decarboxylating) (rxn00161), EC 1.1.1.38, 1.1.1.39, 1.1.1.40, 4.1.1.3
   NADP + L-Malate <=> NADPH + CO2 + Pyruvate  (cytosol)

6. (R)-Lactate:NAD+ oxidoreductase (rxn00500), EC 1.1.1.28
   NADH + Pyruvate + H+ => NAD + D-Lactate  (cytosol)

7. (R)-Lactate:ferricytochrome-c 2-oxidoreductase (rxn00146), EC 1.1.2.4, 1.1.2.5
   2 Cytochrome c3+ + D-Lactate => Pyruvate + 2 H+ + 2 Cytochrome c2+  (cytosol)

8. ATP:pyruvate,orthophosphate phosphotransferase (rxn00151), EC 2.7.9.1
   PPi + AMP + Phosphoenolpyruvate => ATP + Phosphate + Pyruvate + H+  (cytosol)

9. Acetyl phosphate phosphohydrolase (rxn00227), EC 3.6.1.7
   H2O + Acetylphosphate => Phosphate + Acetate + 2 H+  (cytosol)

10. Orthophosphate:oxaloacetate carboxyl-lyase (phosphorylating) (rxn00251), EC 4.1.1.31
   H2O + CO2 + Phosphoenolpyruvate => Phosphate + Oxaloacetate + 2 H+  (cytosol)

11. Oxaloacetate carboxy-lyase (rxn00162), EC 4.1.1.3
   Oxaloacetate + H+ => CO2 + Pyruvate  (cytosol)

12. S-(2-Hydroxyacyl)glutathione hydrolase (rxn01274), EC 3.1.2.6
   H2O + (R)-S-Lactoylglutathione => GSH + H+ + D-Lactate  (cytosol)

13. NTP:pyruvate O2-phosphotransferase (rxn01667), EC 2.7.1.40
   Phosphoenolpyruvate + NDP => Pyruvate + NTP  (cytosol)